A KEGG organism pathway
Organism: Synechococcus sp. CC9605 (Prokaryotes > Bacteria > Cyanobacteriota > Synechococcus)
The steps and any description are KEGG's general ones. This genome's genes are matched to them by orthology.

Reactions:
  L-Tyrosine <=> 3-(4-Hydroxyphenyl)pyruvate. L-Tyrosine + 2-Oxoglutarate <=> 3-(4-Hydroxyphenyl)pyruvate + L-Glutamate (R00734, EC 2.6.1.1, 2.6.1.9). Catalysed by aspartate aminotransferase: Syncc9605_1295; histidinol-phosphate aminotransferase: Syncc9605_2450.

The pathway described above: Novobiocin biosynthesis - Synechococcus sp. CC9605
KEGG pathway syd00401
Class: Metabolism > Biosynthesis of other secondary metabolites
